One subsystem of GCA_040096145.1 (dienerlab/2026_strain_course), a genome-scale metabolic model of an organism or community that the file does not name: 13 reactions and 11 genes.

- H2O + 4-Carboxymethylenebut-2-en-4-olide -> H+ + Maleylacetate in the cytosol. 4-Carboxymethylenebut-2-en-4-olide lactonohydrolase (EC 3.1.1.45), encoded by JBBMFH010000018_1_36.
- H+ + NADH + Maleylacetate -> NAD + 3-Oxoadipate in the cytosol. 3-oxoadipate:NAD+ oxidoreductase (EC 1.3.1.32), encoded by JBBMFH010000007_1_132 or JBBMFH010000012_1_32 or JBBMFH010000012_1_91 or JBBMFH010000016_1_84 or JBBMFH010000017_1_39 or JBBMFH010000024_1_24 or JBBMFH010000029_1_24 or JBBMFH010000029_1_8 or JBBMFH010000035_1_39 or JBBMFH010000042_1_10.
- H+ + NADPH + Maleylacetate -> NADP + 3-Oxoadipate in the cytosol. 3-oxoadipate:NADP+ oxidoreductase (EC 1.3.1.32), encoded by JBBMFH010000007_1_132 or JBBMFH010000012_1_32 or JBBMFH010000012_1_91 or JBBMFH010000016_1_84 or JBBMFH010000017_1_39 or JBBMFH010000024_1_24 or JBBMFH010000029_1_24 or JBBMFH010000029_1_8 or JBBMFH010000035_1_39 or JBBMFH010000042_1_10.
- H2O + 5-Fluoromuconolactone <-> 2 H+ + Maleylacetate + F- in the cytosol. 5-fluoromuconolactone lactonohydrolase (EC 3.1.1.45), encoded by JBBMFH010000018_1_36.
- H2O + 4-Fluoromuconolactone <-> 2 H+ + Maleylacetate + F- in the cytosol. 4-fluoromuconolactone lactonohydrolase (EC 3.1.1.45), encoded by JBBMFH010000018_1_36.
- H2O + Protoanemonin -> H+ + cis-Acetylacrylate in the cytosol. Protoanemonin lactonohydrolase (EC 3.1.1.45), encoded by JBBMFH010000018_1_36.
- H2O + cis-2-Chlorodienelactone -> H+ + 2-Chloromaleylacetate in the cytosol. rxn03801 (EC 3.1.1.45), encoded by JBBMFH010000018_1_36.
- H2O + 2,5-Dichloro-carboxymethylenebut-2-en-4-olide -> H+ + 2,5-Dichloro-4-oxohex-2-enedioate in the cytosol. 4-carboxymethylenebut-2-en-4-olide lactonohydrolase (EC 3.1.1.45), encoded by JBBMFH010000018_1_36.
- H2O + trans-4-Carboxymethylenebut-2-en-4-olide -> H+ + Maleylacetate in the cytosol. 4-carboxymethylenebut-2-en-4-olide lactonohydrolase (EC 3.1.1.45), encoded by JBBMFH010000018_1_36.
- H2O + 2,3,5-Trichlorodienelactone -> H+ + 2,3,5-Trichloromaleylacetate in the cytosol. 2,3,5-trichlorodienelactone lactonohydrolase (EC 3.1.1.45), encoded by JBBMFH010000018_1_36.
- H2O + 3-Chloro-2-methyldienelactone -> H+ + 3-Chloro-2-methylmaleylacetate in the cytosol. dienelactone hydrolase (EC 3.1.1.45), encoded by JBBMFH010000018_1_36.
- H2O + 2-Chloro-5-methyl-cis-dienelactone -> H+ + 2-Chloro-5-methylmaleylacetate in the cytosol. dienelactone hydrolase (EC 3.1.1.45), encoded by JBBMFH010000018_1_36.
- H+ + NADH + 5-Methylmaleylacetate -> NAD + 2-Methyl-3-oxoadipate in the cytosol. maleylacetate reductase (EC 1.3.1.32), encoded by JBBMFH010000007_1_132 or JBBMFH010000012_1_32 or JBBMFH010000012_1_91 or JBBMFH010000016_1_84 or JBBMFH010000017_1_39 or JBBMFH010000024_1_24 or JBBMFH010000029_1_24 or JBBMFH010000029_1_8 or JBBMFH010000035_1_39 or JBBMFH010000042_1_10.

Subsystem: 3,5-dichlorocatechol degradation